One subsystem of GCA_003697165.2 (dienerlab/2026_strain_course), a genome-scale metabolic model of an organism or community that the file does not name: 4 reactions and 9 genes.

reaction | equation | compartment | EC | gene rule | PMID
Ferulate:CoA ligase (AMP-forming) | ATP + CoA + Ferulate => PPi + H+ + AMP + Feruloyl-CoA | cytosol | 6.2.1.34 | CP033092_2_2089 or CP033092_2_2184 | -
trans-Cinnamate:CoA ligase (AMP-forming) | ATP + CoA + (E)-Cinnamate => PPi + H+ + AMP + Cinnamoyl-CoA | cytosol | 6.2.1.-, 6.2.1.12 | CP033092_2_3733 | -
vanillin:NAD oxidoreductase | H2O + NAD + Vanillin => 2 H+ + NADH + Vanillate | cytosol | 1.2.1.67 | CP033092_2_1142 or CP033092_2_117 or CP033092_2_2327 or CP033092_2_2393 or CP033092_2_2416 or CP033092_2_3471 | -
Vanillin: NAD oxidoreductase (34dhbald) | H2O + NAD + Protocatechualdehyde <=> H+ + NADH + Protocatechuate | cytosol | 1.2.1.67 | CP033092_2_1142 or CP033092_2_117 or CP033092_2_2327 or CP033092_2_2393 or CP033092_2_2416 or CP033092_2_3471 | -

Subsystem: 4-coumarate degradation (anaerobic)